One subsystem of KBase model GCF_000011645.1, a genome-scale metabolic model of Bacillus licheniformis DSM 13 = ATCC 14580: 4 reactions and 5 genes.
The model file names no subsystems; reactions are grouped by the subsystem or pathway that their identifiers have in BiGG, VMH, KEGG or MetaCyc, so a group may be only a fragment of its pathway.

1. (S)-3-Hydroxybutanoyl-CoA:NAD+ oxidoreductase, EC 1.1.1.211, 1.1.1.35
   NAD + (S)-3-Hydroxybutyryl-CoA <=> NADH + H+ + Acetoacetyl-CoA  (cytosol)
   Genes: TRNA_RS38580

2. Acetyl-CoA:acetyl-CoA C-acetyltransferase, EC 2.3.1.9
   2 Acetyl-CoA <=> CoA + Acetoacetyl-CoA  (cytosol)
   Genes: TRNA_RS41010 or TRNA_RS38575 or TRNA_RS38575

3. (S)-3-Hydroxybutanoyl-CoA hydro-lyase, EC 4.2.1.-, 4.2.1.17, 4.2.1.55
   (S)-3-Hydroxybutyryl-CoA <=> H2O + Crotonyl-CoA  (cytosol)
   Genes: TRNA_RS36345

4. Butanoyl-CoA:oxygen 2-oxidoreductase, EC 1.3.3.6, 1.3.8.1, 1.3.99.-
   Crotonyl-CoA + FADH2 => FAD + H+ + Butyryl-CoA  (cytosol)
   Genes: TRNA_RS32120

Subsystem: Fatty Acid Degradation